Nucleotide interconversion in Cutibacterium acnes HL044PA1
Subsystem of AGORA2 Cutibacterium acnes HL044PA1, a genome-scale metabolic model of Cutibacterium acnes HL044PA1, version 2.01. It holds 63 reactions and 27 genes.

1. 2,3-Cyclic UMP 3-nucleotidohydrolase (23PDE2), EC 3.1.4.16
   2,3-cyclic UMP(1-) + H2O => 3-UMP(2-) + H+  (cytosol)
   Genes: HMPREF9607_RS01295

2. 2,3-Cyclic CMP 3-nucleotidohydrolase (23PDE4), EC 3.1.4.16
   2,3-Cyclic CMP + H2O => 3-cmp + H+  (cytosol)
   Genes: HMPREF9607_RS01295

3. 2,3-Cyclic AMP 3-nucleotidohydrolase (23PDE7), EC 3.1.4.16
   2,3-Cyclic AMP + H2O => 3-AMP(2-) + H+  (cytosol)
   Genes: HMPREF9607_RS01295

4. 2,3-Cyclic GMP 3-nucleotidohydrolase (23PDE9), EC 3.1.4.16
   2,3-Cyclic GMP + H2O => 3-GMP + H+  (cytosol)
   Genes: HMPREF9607_RS01295

5. Adenylate Kinase (ADK1), EC 2.7.4.3
   AMP + ATP <=> 2 ADP  (cytosol)
   Genes: 765109.3.320_17.peg

6. adenylate kinase (Inorganic triphosphate) (ADK2), EC 2.7.4.3
   AMP + triphosphate(5-) <=> ADP + Diphosphate  (cytosol)
   Genes: HMPREF9607_RS01455

7. Adentylate Kinase (GTP) (ADK3), EC 2.7.4.10, 2.7.4.4
   AMP + GTP <=> ADP + GDP  (cytosol)
   Genes: 765109.3.320_17.peg

8. Adenylate Cyclase (ADNCYC), EC 4.6.1.1
   ATP => 3,5-cyclic AMP(1-) + Diphosphate  (cytosol)
   Genes: HMPREF9607_RS07130 or HMPREF9607_RS07130

9. ADPribose Diphosphatase (ADPRDP), EC 3.6.1.13
   ADPribose + H2O => AMP + 2 H+ + alpha-D-Ribose 5-phosphate  (cytosol)
   Genes: HMPREF9607_RS11770

10. Adenylosuccinate Synthase (ADSS), EC 6.3.4.4
   L-aspartate + GTP + IMP => N6-(1,2-Dicarboxyethyl)-AMP + GDP + 2 H+ + phosphate  (cytosol)
   Genes: 765109.3.2177.peg

11. 3, 5-Bisphosphate Nucleotidase (BPNT), EC 3.1.3.7, 3.1.3.97
   H2O + adenosine 3,5-bismonophosphate(4-) => AMP + phosphate  (cytosol)

12. Cytidylate Kinase (CMP) (CYTK1), EC 2.7.4.14, 2.7.4.25
   ATP + CMP <=> ADP + CDP  (cytosol)
   Genes: HMPREF9607_RS10860

13. adenylate kinase (CTP) (ADK5)
   AMP + CTP <=> ADP + CDP  (cytosol)
   Genes: 765109.3.320_17.peg

14. Nucleoside-Diphosphate Kinase (ATP:CDP) (NDPK3), EC 2.7.4.6
   ATP + CDP <=> ADP + CTP  (cytosol)
   Genes: HMPREF9607_RS08275

15. ribonucleoside-triphosphate reductase (CTP) (RNTR3), EC 1.17.4.2
   CTP + Reduced thioredoxin => dCTP + H2O + Oxidized thioredoxin  (cytosol)
   Genes: HMPREF9607_RS04725

16. adenylate kinase (dCTP) (ADK8)
   AMP + dCTP <=> ADP + dCDP  (cytosol)
   Genes: 765109.3.320_17.peg

17. Cytidylate Kinase (dCMP) (CYTK2), EC 2.7.4.13, 2.7.4.14, 2.7.4.25
   ATP + dCMP <=> ADP + dCDP  (cytosol)
   Genes: HMPREF9607_RS10860

18. Nucleoside-Diphosphate Kinase (ATP:dCDP) (NDPK7), EC 2.7.4.6
   ATP + dCDP <=> ADP + dCTP  (cytosol)
   Genes: HMPREF9607_RS08275

19. Ribonucleoside-Diphosphate Reductase (CDP) (RNDR3), EC 1.17.4.1
   CDP + Reduced thioredoxin => dCDP + H2O + Oxidized thioredoxin  (cytosol)
   Genes: HMPREF9607_RS04795 or HMPREF9607_RS04800

20. Deoxyguanylate Kinase (dGMP:ATP) (DGK1), EC 2.7.4.12, 2.7.4.13, 2.7.4.8
   ATP + dGMP <=> ADP + dGDP  (cytosol)
   Genes: HMPREF9607_RS10750

21. adenylate kinase (dGTP) (ADK9)
   AMP + dGTP <=> ADP + dGDP  (cytosol)
   Genes: 765109.3.320_17.peg

22. Nucleoside-Diphosphate Kinase (ATP:dGDP) (NDPK5), EC 2.7.4.6
   ATP + dGDP <=> ADP + dGTP  (cytosol)
   Genes: HMPREF9607_RS08275

23. Deoxyuridine Kinase (ATP:Deoxyuridine) (DURIK1), EC 2.7.1.145, 2.7.1.21
   ATP + Deoxyuridine => ADP + dUMP + H+  (cytosol)
   Genes: HMPREF9607_RS09390

24. Thymidylate Synthase (TMDS), EC 2.1.1.45
   dUMP + 5,10-Methylenetetrahydrofolate => 7,8-Dihydrofolate + dTMP  (cytosol)
   Genes: 765109.3.2633_20.peg

25. DTMP Kinase (DTMPK), EC 2.7.4.12, 2.7.4.13, 2.7.4.9
   ATP + dTMP => ADP + dTDP  (cytosol)
   Genes: HMPREF9607_RS06860

26. adenylate kinase (dTTP) (ADK10)
   AMP + dTTP <=> ADP + dTDP  (cytosol)
   Genes: 765109.3.320_17.peg

27. Nucleoside-Diphosphate Kinase (ATP:dTDP) (NDPK4), EC 2.7.4.6
   ATP + dTDP <=> ADP + dTTP  (cytosol)
   Genes: HMPREF9607_RS08275

28. Deoxyuridine Phosphorylase (DURIPP), EC 2.4.2.1, 2.4.2.2, 2.4.2.3, 2.4.2.4
   Deoxyuridine + phosphate <=> 2-Deoxy-D-ribose 1-phosphate + uracil  (cytosol)
   Genes: HMPREF9607_RS12335

29. IMP Dehydrogenase (IMPD), EC 1.1.1.205
   H2O + IMP + NAD+ => H+ + NADH + Xanthosine 5-phosphate  (cytosol)
   Genes: 765109.3.2738_19.peg

30. GMP Synthase (GMPS2), EC 6.3.5.2
   ATP + L-glutamine + H2O + Xanthosine 5-phosphate => AMP + L-glutamate + GMP + 2 H+ + Diphosphate  (cytosol)
   Genes: 765109.3.2742_17.peg or 765109.3.550_17.peg

31. Guanylate Kinase (GMP:ATP) (GK1), EC 2.7.4.8
   ATP + GMP <=> ADP + GDP  (cytosol)
   Genes: HMPREF9607_RS10750

32. guanylate kinase (GMPdATP) (GK2), EC 2.7.4.8
   dATP + GMP <=> dADP + GDP  (cytosol)
   Genes: HMPREF9607_RS10750

33. adenylate kinase (dATP) (ADK7)
   AMP + dATP <=> ADP + dADP  (cytosol)
   Genes: 765109.3.320_17.peg

34. Nucleoside-Diphosphate Kinase (ATP:dADP) (NDPK8), EC 2.7.4.6
   ATP + dADP <=> ADP + dATP  (cytosol)
   Genes: HMPREF9607_RS08275

35. ATP:AMP Phosphotransferase Ec:2.7.4.11 (r0345)
   ATP + dAMP(2-) <=> ADP + dADP  (cytosol)
   Genes: HMPREF9607_RS01455

36. 5-Nucleotidase (GMP) (NTD9), EC 3.1.3.5
   GMP + H2O => Guanosine + phosphate  (cytosol)
   Genes: HMPREF9607_RS13210

37. Guanosine ribohydrolase (GNNUC), EC 3.2.2.1
   Guanosine + H2O => Guanine + D-ribose  (cytosol)
   Genes: HMPREF9607_RS04980

38. 5-Nucleotidase (XMP) (NTD10), EC 3.1.3.5
   H2O + Xanthosine 5-phosphate => phosphate + xanthosine  (cytosol)
   Genes: HMPREF9607_RS13210

39. Purine-Nucleoside Phosphorylase (Xanthosine) (PUNP7), EC 2.4.2.-, 2.4.2.1
   phosphate + xanthosine <=> alpha-D-Ribose 1-phosphate + Xanthine  (cytosol)
   Genes: HMPREF9607_RS12335

40. Purine-Nucleoside Phosphorylase (Adenosine) (PUNP1), EC 2.4.2.1
   Adenosine + phosphate <=> Adenine + alpha-D-Ribose 1-phosphate  (cytosol)
   Genes: HMPREF9607_RS12335

41. Xanthosine hydrolase (XTSNH), EC 3.2.2.8
   H2O + xanthosine => D-ribose + Xanthine  (cytosol)
   Genes: HMPREF9607_RS04980

42. Inosine hydrolase (INSH), EC 3.2.2.8
   H2O + Inosine => Hypoxanthine + D-ribose  (cytosol)
   Genes: HMPREF9607_RS04980

43. Nucleoside-Diphosphate Kinase (ATP:GDP) (NDPK1), EC 2.7.4.6
   ATP + GDP <=> ADP + GTP  (cytosol)
   Genes: HMPREF9607_RS08275

44. Nucleoside-Diphosphate Kinase (ATP:UDP) (NDPK2), EC 2.7.4.6
   ATP + UDP <=> ADP + UTP  (cytosol)
   Genes: 765109.3.1818_16.peg

45. CTP Synthase (NH3) (CTPS1), EC 6.3.4.2
   ATP + Ammonium + UTP => ADP + CTP + 2 H+ + phosphate  (cytosol)
   Genes: HMPREF9607_RS11775

46. ribonucleoside-triphosphate reductase (UTP) (RNTR4), EC 1.17.4.2
   Reduced thioredoxin + UTP => dUTP + H2O + Oxidized thioredoxin  (cytosol)
   Genes: HMPREF9607_RS04725

47. adenylate kinase (dUTP) (ADK11)
   AMP + dUTP <=> ADP + dUDP  (cytosol)
   Genes: 765109.3.320_17.peg

48. Nucleoside-Diphosphate Kinase (ATP:dUDP) (NDPK6), EC 2.7.4.6
   ATP + dUDP <=> ADP + dUTP  (cytosol)
   Genes: HMPREF9607_RS08275

49. Uridine triphosphate:AMP phosphotransferase (UTPATPT), EC 2.7.4.10
   AMP + UTP <=> ADP + UDP  (cytosol)
   Genes: 765109.3.320_17.peg

50. 5-Nucleotidase (dAMP) (NTD6), EC 3.1.3.5, 3.1.3.89
   dAMP(2-) + H2O => 2-deoxyadenosine + phosphate  (cytosol)
   Genes: HMPREF9607_RS13210

51. Deoxyadenosine Deaminase (DADA), EC 3.5.4.4
   2-deoxyadenosine + H2O + H+ => Deoxyinosine + Ammonium  (cytosol)
   Genes: HMPREF9607_RS05360

52. 5-Nucleotidase (AMP) (NTD7), EC 3.1.3.5
   AMP + H2O => Adenosine + phosphate  (cytosol)
   Genes: HMPREF9607_RS13210

53. 5-Nucleotidase (dGMP) (NTD8), EC 3.1.3.5, 3.1.3.89
   dGMP + H2O => Deoxyguanosine + phosphate  (cytosol)
   Genes: HMPREF9607_RS13210

54. Ribonucleoside-Diphosphate Reductase (ADP) (RNDR1), EC 1.17.4.1
   ADP + Reduced thioredoxin => dADP + H2O + Oxidized thioredoxin  (cytosol)
   Genes: HMPREF9607_RS04795 or HMPREF9607_RS04800

55. Ribonucleoside-Diphosphate Reductase (GDP) (RNDR2), EC 1.17.4.1
   GDP + Reduced thioredoxin => dGDP + H2O + Oxidized thioredoxin  (cytosol)
   Genes: HMPREF9607_RS04795 or HMPREF9607_RS04800

56. Ribonucleoside-Diphosphate Reductase (UDP) (RNDR4), EC 1.17.4.1
   Reduced thioredoxin + UDP => dUDP + H2O + Oxidized thioredoxin  (cytosol)
   Genes: HMPREF9607_RS04795 or HMPREF9607_RS04800

57. ribonucleoside-triphosphate reductase (ATP) (RNTR1), EC 1.17.4.2
   ATP + Reduced thioredoxin => dATP + H2O + Oxidized thioredoxin  (cytosol)
   Genes: HMPREF9607_RS04725

58. ribonucleoside-triphosphate reductase (GTP) (RNTR2), EC 1.17.4.2
   GTP + Reduced thioredoxin => dGTP + H2O + Oxidized thioredoxin  (cytosol)
   Genes: HMPREF9607_RS04725

59. Sulfate Adenylyltransferase (SADT), EC 2.7.7.4
   ATP + H+ + sulfate => 5-adenylyl sulfate(2-) + Diphosphate  (cytosol)
   Genes: 765109.3.672_4.peg or 765109.3.675_11.peg

60. Thymidine Kinase (ATP:Thymidine) (TMDK1), EC 2.7.1.145, 2.7.1.21
   ATP + Thymidine => ADP + dTMP + H+  (cytosol)
   Genes: HMPREF9607_RS09390

61. uridylate kinase (UMP) (URIDK1), EC 2.7.4.22
   ATP + UMP => ADP + UDP  (cytosol)
   Genes: 765109.3.81_15.peg

62. ITPcytidine 5-phosphotransferase (CYTDK3), EC 2.7.4.14
   Cytidine + ITP(3-) => CMP + H+ + IDP(3-)  (cytosol)
   Genes: HMPREF9607_RS10860

63. Nucleoside-Diphosphate Kinase (ATP:IDP) (NDPK9), EC 2.7.4.6
   ATP + IDP(3-) <=> ADP + ITP(3-)  (cytosol)
   Genes: HMPREF9607_RS08275

Genes: HMPREF9607_RS01295, 765109.3.320_17.peg, HMPREF9607_RS01455, HMPREF9607_RS07130, HMPREF9607_RS11770, 765109.3.2177.peg, HMPREF9607_RS11775, HMPREF9607_RS10860, HMPREF9607_RS05360, HMPREF9607_RS10750, HMPREF9607_RS06860, HMPREF9607_RS09390, HMPREF9607_RS12335, 765109.3.2742_17.peg, 765109.3.550_17.peg, HMPREF9607_RS04980, 765109.3.2738_19.peg, HMPREF9607_RS08275, 765109.3.1818_16.peg, HMPREF9607_RS13210, HMPREF9607_RS04795, HMPREF9607_RS04800, HMPREF9607_RS04725, 765109.3.672_4.peg, 765109.3.675_11.peg, 765109.3.2633_20.peg, 765109.3.81_15.peg